5-methoxybenzimidazolyl adenosylcobamide biosynthesis from adenosylcobinamide-GDP in an organism or community that the file does not name
Subsystem of GCA_900200035.1 (dienerlab/2026_strain_course), a genome-scale metabolic model of an organism or community that the file does not name. It holds 6 reactions and 3 genes.

1. Nicotinate-nucleotide:dimethylbenzimidazole phospho-D-ribosyltransferase (rxn02897_c0), EC 2.4.2.21
   Nicotinate ribonucleotide + Dimethylbenzimidazole <=> H+ + Niacin + alpha-Ribazole 5'-phosphate  (cytosol)
   Genes: FZTC01000023_1_1

2. alpha-ribazole 5-phosphate phosphatase (rxn03150_c0), EC 3.1.3.73
   H2O + alpha-Ribazole 5'-phosphate => Phosphate + alpha-Ribazole  (cytosol)
   Genes: FZTC01000015_1_599

3. Adenosylcobalamin 5'-phosphate synthase (rxn03538_c0), EC 2.7.8.26
   alpha-Ribazole + Adenosylcobinamide-GDP <=> H+ + GMP + Calomide  (cytosol)
   Genes: FZTC01000021_1_19

4. Nicotinate-nucleotide 5-hydroxybenzimidazole phosphoribosyltransferase (rxn10582_c0), EC 2.4.2.21
   Nicotinate ribonucleotide + 5-hydroxybenzimidazole => H+ + Niacin + N1-(5-Phospho-alpha-D-ribosyl)-5-hydroxybenzimidazole  (cytosol)
   Genes: FZTC01000023_1_1

5. adenosylcobinamide-GDP ribazoletransferase (rxn46006_c0), EC 2.7.8.26
   Adenosylcobinamide-GDP + N1-(5-Phospho-alpha-D-ribosyl)-5-hydroxybenzimidazole => H+ + GMP + Coalpha-[alpha-(5-hydroxybenzimidazolyl)]-Cobeta-adenosylcobamide 5'-phosphate  (cytosol)
   Genes: FZTC01000021_1_19

6. adenosylcobalamin/?-ribazole phosphatase (rxn48494_c0), EC 3.1.3.73
   H2O + Coalpha-[alpha-(5-hydroxybenzimidazolyl)]-Cobeta-adenosylcobamide 5'-phosphate => Phosphate + Coalpha-[alpha-(5-hydroxybenzimidazolyl)]-Cobeta-adenosylcobamide  (cytosol)
   Genes: FZTC01000015_1_599